# Cardiolipin Biosynthesis CL(16:0/18:1(9Z)/22:5(7Z,10Z,13Z,16Z,19Z)/16:0) (SMP0092722, PW093743)

Organism: Rattus norvegicus
Category: Metabolic

## Summary
Cardiolipin (CL) is an important component of the inner mitochondrial membrane where it constitutes about 20% of the total lipid composition. It is essential for the optimal function of numerous enzymes that are involved in mitochondrial energy metabolism (Wikipedia). Cardiolipin biosynthesis occurs mainly in the mitochondria, but there also exists an alternative synthesis route for CDP-diacylglycerol that takes place in the endoplasmic reticulum. This second route may supplement this pathway. All membrane-localized enzymes are coloured dark green in the image. First, dihydroxyacetone phosphate (or glycerone phosphate) from glycolysis is used by the cytosolic enzyme glycerol-3-phosphate dehydrogenase [NAD(+)] to synthesize sn-glycerol 3-phosphate. Second, the mitochondrial outer membrane enzyme glycerol-3-phosphate acyltransferase esterifies an acyl-group to the sn-1 position of sn-glycerol 3-phosphate to form 1-acyl-sn-glycerol 3-phosphate (lysophosphatidic acid or LPA). Third, the enzyme 1-acyl-sn-glycerol-3-phosphate acyltransferase converts LPA into phosphatidic acid (PA or 1,2-diacyl-sn-glycerol 3-phosphate) by esterifying an acyl-group to the sn-2 position of the glycerol backbone. PA is then transferred to the inner mitochondrial membrane to continue cardiolipin synthesis. Fourth, magnesium-dependent phosphatidate cytidylyltransferase catalyzes the conversion of PA into CDP-diacylglycerol. Fifth, CDP-diacylglycerol--glycerol-3-phosphate 3-phosphatidyltransferase synthesizes phosphatidylglycerophosphate (PGP). Sixth, phosphatidylglycerophosphatase and protein-tyrosine phosphatase dephosphorylates PGP to form phosphatidylglycerol (PG). Last, cardiolipin synthase catalyzes the synthesis of cardiolipin by transferring a phosphatidyl group from a second CDP-diacylglycerol to PG. It requires a divalent metal cation cofactor.

## Reactions and transport
1. NADH + Dihydroxyacetone phosphate + Hydrogen Ion => NAD + Glycerol 3-phosphate; enzyme: Glycerol-3-phosphate dehydrogenase [NAD(+)], cytoplasmic (Gpd1l)
2. Palmityl-CoA + Glycerol 3-phosphate => Coenzyme A + LPA(16:0/0:0); enzyme: Glycerol-3-phosphate acyltransferase 2, mitochondrial (Gpat2)
3. Oleoyl-CoA + LPA(16:0/0:0) => Coenzyme A + PA(16:0/18:1(9Z)); enzyme: 1-acylglycerol-3-phosphate O-acyltransferase 1
4. Transport: PA(16:0/18:1(9Z)) [Mitochondrial Outer Membrane] => PA(16:0/18:1(9Z)) [Mitochondrial Inner Membrane]
5. PA(16:0/18:1(9Z)) + Cytidine triphosphate => CDP-DG(16:0/18:1(9Z)) + Pyrophosphate; enzyme: Phosphatidate cytidylyltransferase (Cds2); EC 2.7.7.41
6. CDP-DG(16:0/18:1(9Z)) + Glycerol 3-phosphate => Cytidine monophosphate + PGP(16:0/18:1(9Z)); enzyme: CDP-diacylglycerol--glycerol-3-phosphate 3-phosphatidyltransferase (Pgs1); EC 2.7.8.5
7. Water + PGP(16:0/18:1(9Z)) => PG(16:0/18:1(9Z)) + Phosphate; enzyme: Phosphatidylglycerophosphatase and protein-tyrosine phosphatase 1 (Ptpmt1)
8. PG(16:0/18:1(9Z)) + CDP-DG(22:5(7Z,10Z,13Z,16Z,19Z)/16:0) => Cytidine monophosphate + CL(16:0/18:1(9Z)/22:5(7Z,10Z,13Z,16Z,19Z)/16:0); enzyme: Cardiolipin synthase (CMP-forming) (Crls1)

## Linked pathways
Glycolysis via Dihydroxyacetone phosphate

## Proteins
Phosphatidate cytidylyltransferase (Cds2, G3V8W2); Phosphatidylglycerophosphatase and protein-tyrosine phosphatase 1 (Ptpmt1, G3V7B6); CDP-diacylglycerol--glycerol-3-phosphate 3-phosphatidyltransferase (Pgs1, D4A5W8); Cardiolipin synthase (CMP-forming) (Crls1, Q5U2V5); Glycerol-3-phosphate dehydrogenase [NAD(+)] (Gpd1l, D3ZAP9); Glycerol-3-phosphate acyltransferase 2, mitochondrial (Gpat2, D3ZI76); 1-acylglycerol-3-phosphate O-acyltransferase 1

## Metabolites
CDP-DG(16:0/18:1(9Z)); CDP-DG(22:5(7Z,10Z,13Z,16Z,19Z)/16:0); CL(16:0/18:1(9Z)/22:5(7Z,10Z,13Z,16Z,19Z)/16:0); Coenzyme A; Cytidine monophosphate; Cytidine triphosphate; Dihydroxyacetone phosphate; Glycerol 3-phosphate; Hydrogen Ion; LPA(16:0/0:0); NAD; NADH; Oleoyl-CoA; PA(16:0/18:1(9Z)); PG(16:0/18:1(9Z)); PGP(16:0/18:1(9Z)); Palmityl-CoA; Phosphate; Pyrophosphate; Water